Exchange and demand reactions in Vibrio mediterranei NBRC 15635
Subsystem of EMBL GEMs Vibrio mediterranei NBRC 15635, a genome-scale metabolic model of Vibrio mediterranei NBRC 15635. It holds 274 reactions.

Boundary reactions, extracellular space, both ways: (R)-Propane-1,2-diol; D-Glucose; H2O; 1,4-alpha-D-glucan; 2',3'-Cyclic AMP; 2',3'-Cyclic CMP; 2',3'-Cyclic GMP; 2',3'-Cyclic UMP; 2,3-diaminopropionate; H+; Bicarbonate; 2 Hydroxymethyl phenol; 2-Phosphoglycolate; 3,4-Dihydroxybenzoate; 3,4-Dihydroxyphenylacetaldehyde; L-Leucine; 3'-AMP; 3'-cmp; 3'-GMP; 3 Hydroxyphenylacetic acid; L-alanine-D-glutamate-meso-2,6-diaminoheptanedioate; 3'-UMP; L-Alanine; Chloride; L-alanine-D-glutamate-meso-2,6-diaminoheptanedioate-D-alanine; Dextrin; Starch; L-Arabinose; 4-Aminobutanoate; Acetaldehyde; N-Acetyl-D-galactosamine 1-phosphate; N-Acetyl-D-glucosamine 1-phosphate; N-Acetyl-D-glucosamine; Acetate; Choline; N-Acetyl-D-mannosamine; N-Acetylneuraminate; 4-Amino-4-deoxy-L-arabinose modified core oligosaccharide lipid A; Phosphate; O-Acetyl-L-serine; Adenosine; Inosine; Ammonium; Adenine; Agmatine; L-Malate; D-Alanyl-D-alanine; L-Asparagine; L-Cysteine; D-Alanine; L-Glutamine; Glycine; L-Serine; L-Threonine; L-Arginine; AMP; Cys-Gly; Maltose; Maltotriose; Amylose (n=300 repeat units, alpha-1,4-glc); N-Acetyl-D-glucosamine(anhydrous)N-Acetylmuramic acid; D Arabinose; Fe3+; Arbutin; L-Lysine; Ornithine; L-Ascorbate; L-Aspartate; L-Phenylalanine; Arsenite; Arsenate; Potassium; L-Proline; Cellobiose; Methanol; Alpha Methyl D glucoside; Beta Methylglucoside; Butyrate (n-C4:0); Calcium; 1,5-Diaminopentane; Choline sulfate; N,N'-diacetylchitobiose; Citrate; Magnesium; Mn2+; Co2+; Zinc; Succinate; Formate; Cold adapted KDO(2)-lipid (A); Oxalate; CMP; CO2; Core oligosaccharide lipid A; Cytosine; Cu2+; Cu+; Hydrogen cyanide; O2; L-Glutamate; Cytidine; Deoxyadenosine; Deoxyinosine; DAMP; Decanoate (n-C10:0); DCMP; Deoxycytidine; Dodecanoate (n-C12:0); DGMP; Deoxyguanosine; DIMP; D-Lactate; Dimethyl sulfide; Dimethyl sulfoxide; Dopamine; DTMP; DUMP; Deoxyuridine; Hexadecanoate (n-C16:0); Hexadecenoate (n-C16:1); Octadecanoate (n-C18:0); Octadecenoate (n-C18:1); Tetradecanoate (n-C14:0); Ethanol; H2; D-Fructose 6-phosphate; Formaldehyde; Fe2+; Fe(III)dicitrate; Enterochelin; Fe-enterobactin; Formamide; D-Fructose; D-Fructuronate; L-Fucose; Fumarate; D-Glucose 1-phosphate; Sn-Glycero-3-phosphocholine; Sn-Glycero-3-phosphoethanolamine; Glycerophosphoglycerol; Sn-Glycero-3-phospho-1-inositol; Glycerophosphoserine; D-Glucose 6-phosphate; Alpha-D-Galactose 1-phosphate; D-Galactose; Beta D-Galactose; D-Galactonate; Galactitol; D-Glucosamine 6-phosphate; D-Glucosamine.

Boundary reactions, extracellular space, both ways: Reduced glutathione; D-Gluconate; D-Glucuronate 1-phosphate; D-Glucuronate; Glycerol 3-phosphate; Glycine betaine; Glycerol 2-phosphate; Glycolate; Glycogen (n=1500 repeat units) (glc alpha 1,4/6 glc); Glycerol; 4-Amino-4-deoxy-L-arabinose modified core oligosaccharide lipid A (G. metallireducens, variant 1); GMP; Guanosine; Hydrogen peroxide; Guanine; Hydrogen sulfide; L-Histidine; L-Homoserine; 4-Hydroxyphenylacetate; Hydroquinone; Hypoxanthine; Hexanoate (n-C6:0); Taurine; Isobutyrate; L-Isoleucine; IMP; Indole; Myo-Inositol; KDO(2)-lipid IV(A); Lactose; L-alanine-D-glutamate; L-alanine-L-glutamate; KDO(2)-lipid (A); L-Lactate; Laminaribiose; Laminarin (n=30 repeat units, beta -1,3 glc); D-Malate; Maltoheptaose; Maltohexaose; Maltopentaose; Maltotetraose; D-Mannose 6-phosphate; D-Mannose; 2(alpha-D-Mannosyl)-D-glycerate; Mannotetraose; Melibiose; L-Methionine; D-Mannitol; Molybdate; Undecaprenyl diphosphate; Nitrous oxide; Nitrogen; Nicotinate; NMN; Nitrite; UMP; N Ribosylnicotinamide C11H15N2O5; Nitrate; Nitric oxide; Uridine; Oxaloacetate; Octanoate (n-C8:0); Orotate; Phenylacetaldehyde; Phenylacetic acid; (R)-Pantothenate; Propionate (n-C3:0); Phenylpropanoate; L-Prolinylglycine; O-Phospho-L-serine; Putrescine; Pyridoxamine; Pyruvate; Quinate; UDPglucose; Sulfate; L-Tryptophan; L-Tyrosine; L-Valine; Alpha-D-Ribose 5-phosphate; Raffinose; Spermidine; Thiocyanate; UDPgalactose; Urea; D-Ribose; Salmochelin-S4-Fe-III; Salmochelin-S4; Salicin; D-Sorbitol; Sulfite; Sulfur; Sucrose; D-tartrate; Tetrathionate; Thiamin; Thymidine; L-Threonine O-3-phosphate; Trimethylamine; Trimethylamine N-oxide; Toluene; Trehalose; Thiosulfate; Tetradecenoate (n-C14:1); Phosphotyrosine; UDP-N-acetyl-D-glucosamine; Undecaprenyl phosphate; UDP-N-acetyl-D-galactosamine; UDP-D-glucuronate; Uracil; Xanthine; Xanthosine 5'-phosphate; Xanthosine; D-Xylose; L-Xylulose.

Boundary reactions, cytosol, leaves the system: 2-Octaprenyl-6-hydroxyphenol; P-Cresol; 4-Hydroxy-benzyl alcohol; 5'-deoxyribose; Bis-molybdopterin guanine dinucleotide; Heme O; Lipoate (protein bound); (2R,4S)-2-methyl-2,3,3,4-tetrahydroxytetrahydrofuran; Siroheme.